Dehalococcoides_ethenogenes_195_SEED_model (yw595/SEED): One carbon pool by folate
Organism: Dehalococcoides mccartyi 195
6 reactions and 5 genes.
The model file names no subsystems; reactions are grouped by the subsystem or pathway that their identifiers have in BiGG, VMH, KEGG or MetaCyc, so a group may be only a fragment of its pathway.

1. Formate:tetrahydrofolate ligase (ADP-forming), EC 3.5.4.9
   ATP + Formate + Tetrahydrofolate <=> ADP + Phosphate + 10-Formyltetrahydrofolate  (cytosol)
   Genes: (peg.664) or (peg.812)

2. 5,10-Methenyltetrahydrofolate 5-hydrolase(decyclizing), EC 6.3.4.3
   H2O + 5-10-Methenyltetrahydrofolate <=> H+ + 10-Formyltetrahydrofolate  (cytosol)
   Genes: (peg.661) or (peg.664) or (peg.809) or (peg.812)

3. 5,6,7,8-Tetrahydrofolate:NADP+ oxidoreductase, EC 1.5.1.3
   NADP + Tetrahydrofolate <=> NADPH + H+ + Dihydrofolate  (cytosol)
   Genes: GAPFILLING

4. Dihydrofolate:NADP+ oxidoreductase, EC 1.5.1.3
   NADP + Dihydrofolate <=> NADPH + H+ + Folate  (cytosol)
   Genes: GAPFILLING

5. 5-methyltetrahydrofolate:NADP+ oxidoreductase, EC 1.5.1.20
   NADP + 5-Methyltetrahydrofolate <=> NADPH + H+ + 5-10-Methylenetetrahydrofolate  (cytosol)
   Genes: GAPFILLING

6. 5,10-methylenetetrahydrofolate:NADP+ oxidoreductase, EC 1.5.1.5
   NADP + 5-10-Methylenetetrahydrofolate <=> NADPH + 5-10-Methenyltetrahydrofolate  (cytosol)
   Genes: (peg.661) or (peg.809)